pyruvate decarboxylation in Arabidopsis thaliana
Subsystem of Model Exported from COBRA Toolbox (emilpaulitz/PCM), a genome-scale metabolic model of Arabidopsis thaliana. It holds 7 reactions and 5 genes.

1. Pyr dehydrogenase (PyrDH2_h_EXP_1), EC 1.2.4.1
   (R)-N6-lipoyl-L-lysyl-[protein] + 2-(alpha-Hydroxyethyl)thiamine diphosphate + 0.0269627 prot_O24457 => ThPP, Thiamine pyrophosphate + (R)-N6-(S8-acetyldihydrolipoyl)-L-lysine residue  (chloroplast)
   Genes: PDH-E1 ALPHA
   KEGG R03270

2. DHL acetyltransferase (DHLAcT_h_EXP_1), EC 2.3.1.12
   (R)-N6-(S8-acetyldihydrolipoyl)-L-lysine residue + CoA + 0.0246063 prot_Q9C8P0 => [FA0705] CoA 2:0 [Acetyl coenzyme A] + (R)-N6-dihydrolipoyl-L-lysyl-(protein)  (chloroplast)
   Genes: EMB3003
   KEGG R02569

3. DHL acetyltransferase (reversible) (DHLAcT_h_REV_EXP_1), EC 2.3.1.12
   [FA0705] CoA 2:0 [Acetyl coenzyme A] + (R)-N6-dihydrolipoyl-L-lysyl-(protein) + 2.46063 prot_Q9C8P0 => (R)-N6-(S8-acetyldihydrolipoyl)-L-lysine residue + CoA  (chloroplast)
   Genes: EMB3003
   KEGG R02569

4. DHL acetyltransferase (DHLAcT_h_EXP_2), EC 2.3.1.12
   (R)-N6-(S8-acetyldihydrolipoyl)-L-lysine residue + CoA + 2.55094 prot_Q9SQI8 => [FA0705] CoA 2:0 [Acetyl coenzyme A] + (R)-N6-dihydrolipoyl-L-lysyl-(protein)  (chloroplast)
   Genes: LTA2
   KEGG R02569

5. DHL acetyltransferase (reversible) (DHLAcT_h_REV_EXP_2), EC 2.3.1.12
   [FA0705] CoA 2:0 [Acetyl coenzyme A] + (R)-N6-dihydrolipoyl-L-lysyl-(protein) + 2.55094 prot_Q9SQI8 => (R)-N6-(S8-acetyldihydrolipoyl)-L-lysine residue + CoA  (chloroplast)
   Genes: LTA2
   KEGG R02569

6. Pyr dehydrogenase (PyrDH2_h_EXP_2), EC 1.2.4.1
   (R)-N6-lipoyl-L-lysyl-[protein] + 2-(alpha-Hydroxyethyl)thiamine diphosphate + 0.0252886 prot_Q9C6Z3 => ThPP, Thiamine pyrophosphate + (R)-N6-(S8-acetyldihydrolipoyl)-L-lysine residue  (chloroplast)
   Genes: PDH-E1 BETA
   KEGG R03270

7. Pyr dehydrogenase (PyrDH2_h_EXP_3), EC 1.2.4.1
   (R)-N6-lipoyl-L-lysyl-[protein] + 2-(alpha-Hydroxyethyl)thiamine diphosphate + 0.0251572 prot_O64688 => ThPP, Thiamine pyrophosphate + (R)-N6-(S8-acetyldihydrolipoyl)-L-lysine residue  (chloroplast)
   Genes: AT2G34590
   KEGG R03270

Genes: EMB3003, LTA2, PDH-E1 ALPHA, PDH-E1 BETA, AT2G34590